BH (cumbof/muODE): 4-chlorocatechol degradation
Organism: an organism or community that the file does not name
3 reactions and 1 gene.

reaction | equation | compartment | EC | gene rule | PMID
3-oxoadipate:NAD+ oxidoreductase | H+ + NADH + Maleylacetate → NAD + 3-Oxoadipate | cytosol | 1.3.1.32 | CP136423_1_3212 | -
3-oxoadipate:NADP+ oxidoreductase | H+ + NADPH + Maleylacetate → NADP + 3-Oxoadipate | cytosol | 1.3.1.32 | CP136423_1_3212 | -
maleylacetate reductase | H+ + NADH + 5-Methylmaleylacetate → NAD + 2-Methyl-3-oxoadipate | cytosol | 1.3.1.32 | CP136423_1_3212 | -